Organism: Homo sapiens
Category: Metabolite Pathway / Metabolic

Description:
A triglyceride (TG, triacylglycerol, TAG, or triacylglyceride) is an ester derived from glycerol and three fatty acids. Triglycerides are the main constituents of body fat in humans and other animals, as well as vegetable fat. They are also present in the blood to enable the bidirectional transference of adipose fat and blood glucose from the liver, and are a major component of human skin oils. (Wikipedia) De novo biosynthesis of triglycerides is also known as the phosphatidic acid pathway, and it is mainly associated with the liver and adipose tissue. All membrane-localized enzymes are coloured dark green in the image. First, dihydroxyacetone phosphate (or glycerone phosphate) from glycolysis is used by the cytosolic enzyme glycerol-3-phosphate dehydrogenase [NAD(+)] to synthesize sn-glycerol 3-phosphate. Second, the mitochondrial outer membrane enzyme glycerol-3-phosphate acyltransferase esterifies an acyl-group to the sn-1 position of sn-glycerol 3-phosphate to form 1-acyl-sn-glycerol 3-phosphate (lysophosphatidic acid or LPA). The next three steps are localized to the endoplasmic reticulum membrane. The enzyme 1-acyl-sn-glycerol-3-phosphate acyltransferase converts LPA into phosphatidic acid (1,2-diacyl-sn-glycerol 3-phosphate) by esterifying an acyl-group to the sn-2 position of the glycerol backbone. Next, magnesium-dependent phosphatidate phosphatase catalyzes the conversion of phosphatidic acid into diacylglycerol. Last, the enzyme diacylglycerol O-acyltransferase synthesizes triacylglycerol from diacylglycerol and a fatty acyl-CoA.

Reactions and transport:
1. NADH + Dihydroxyacetone phosphate + Hydrogen Ion => NAD + Glycerol 3-phosphate; catalyst: Glycerol-3-phosphate dehydrogenase [NAD(+)], cytoplasmic (GPD1)
2. Linoleoyl-CoA + Glycerol 3-phosphate => Coenzyme A + LPA(18:2(9Z,12Z)/0:0); catalyst: Glycerol-3-phosphate acyltransferase 1, mitochondrial (GPAM)
3. LPA(18:2(9Z,12Z)/0:0) + Adrenoyl-CoA => Coenzyme A + PA(18:2(9Z,12Z)/22:4(7Z,10Z,13Z,16Z)); catalyst: 1-acyl-sn-glycerol-3-phosphate acyltransferase alpha (AGPAT1)
4. PA(18:2(9Z,12Z)/22:4(7Z,10Z,13Z,16Z)) + Water => DG(18:2(9Z,12Z)/22:4(7Z,10Z,13Z,16Z)/0:0) + Phosphate; catalyst: Phosphatidate phosphatase LPIN1 (LPIN1)
5. alpha-Linolenoyl-CoA + DG(18:2(9Z,12Z)/22:4(7Z,10Z,13Z,16Z)/0:0) => Coenzyme A + TG(18:2(9Z,12Z)/22:4(7Z,10Z,13Z,16Z)/18:3(9Z,12Z,15Z)); catalyst: Diacylglycerol O-acyltransferase 1 (DGAT1)

Linked pathways:
Glycolysis via Dihydroxyacetone phosphate

Proteins:
Glycerol-3-phosphate acyltransferase 1, mitochondrial (GPAM, Q9HCL2); Glycerol-3-phosphate dehydrogenase [NAD(+)], cytoplasmic (GPD1, P21695); 1-acyl-sn-glycerol-3-phosphate acyltransferase alpha (AGPAT1, Q99943); Diacylglycerol O-acyltransferase 1 (DGAT1, O75907); Phosphatidate phosphatase LPIN1 (LPIN1, Q14693)

Metabolites:
Adrenoyl-CoA; Coenzyme A; DG(18:2(9Z,12Z)/22:4(7Z,10Z,13Z,16Z)/0:0); Dihydroxyacetone phosphate; Glycerol 3-phosphate; Hydrogen Ion; LPA(18:2(9Z,12Z)/0:0); Linoleoyl-CoA; NAD; NADH; PA(18:2(9Z,12Z)/22:4(7Z,10Z,13Z,16Z)); Phosphate; TG(18:2(9Z,12Z)/22:4(7Z,10Z,13Z,16Z)/18:3(9Z,12Z,15Z)); Water; alpha-Linolenoyl-CoA

References:
PMID 18238778, PMID 21873652, PMID 16214399, PMID 8944226, PMID 24549054, PMID 7772607, PMID 14702039, PMID 17974005

Pathway: De Novo Triacylglycerol Biosynthesis TG(18:2(9Z,12Z)/22:4(7Z,10Z,13Z,16Z)/18:3(9Z,12Z,15Z)) (SMP0024334, PW025209)